Reactions with no subsystem in Komagataella phaffii GS115 (part 23 of 128)
Subsystem of modelPP_SOD (edkerk/pcSecYeastSpecies), a genome-scale metabolic model of Komagataella phaffii GS115. It holds 18082 reactions and 849 genes.

3855. PAS chr1-1 0028 ERAD misfold sec Kar2p complex (PAS_chr1-1_0028_misfold_ERAD_sec_Kar2p_complex)
   13 ATP + 13 H2O + PAS_chr1-1_0028 → 13 ADP + 13 Phosphate + 13 H+ + PAS_chr1-1_0028_misf  (endoplasmic reticulum)

3856. PAS_chr1-1_0028_ERAD2B
   PAS_chr1-1_0028_misf → PAS_chr1-1_0028_misf_G1  (endoplasmic reticulum)

3857. PAS_chr1-1_0028_ER no real function3 (PAS_chr1-1_0028_ERAD3B)
   PAS_chr1-1_0028_misf_G1 → PAS_chr1-1_0028_misf_G2  (endoplasmic reticulum)

3858. PAS_chr1-1_0028_ER no real function4 (PAS_chr1-1_0028_ERAD4B)
   PAS_chr1-1_0028_misf_G2 → PAS_chr1-1_0028_misf_G3  (endoplasmic reticulum)

3859. PAS chr1-1 0028 GPImisfoldII (PAS_chr1-1_0028_ERAD5B)
   PAS_chr1-1_0028_misf_G3 → PAS_chr1-1_0028_misf_G4  (endoplasmic reticulum)

3860. PAS_chr1-1_0028_Survaliancecplx formation of misfoled protein_Yos9p_Hrd3p_Hrd1p_Usa1p_Der1p (PAS_chr1-1_0028_ERADL_sec_Ubc6p_Ubc7p_Yos9p_Hrd1p_Hrd3p_Der1p_Usa1p_complex)
   PAS_chr1-1_0028_misf_G4 → PAS_chr1-1_0028_misf_G5  (endoplasmic reticulum)

3861. PAS_chr1-1_0028_cycle_accumulation
   PAS_chr1-1_0028_misf → PAS_chr1-1_0028_misf2  (endoplasmic reticulum)

3862. PAS chr1-1 0028 cycle accumulation sec acc kar2p complex (PAS_chr1-1_0028_cycle_accumulation_sec_acc_Kar2p_complex)
   130 ATP + 130 H2O + PAS_chr1-1_0028_misf2 → 130 ADP + 130 Phosphate + 130 H+ + PAS_chr1-1_0028_misfolding_acc  (endoplasmic reticulum)

3863. PAS chr1-1 0028 ERAD sec Dsk2p Rad23p Uba1p complex (PAS_chr1-1_0028_ERAD7C_sec_Dsk2p_Rad23p_Uba1p_complex)
   PAS_chr1-1_0028_misf_G6 → PAS_chr1-1_0028_misfolding  (cytoplasm)

3864. PAS_chr1-1_0028_degradation_misfolding_c
   PAS_chr1-1_0028_misfolding → PAS_chr1-1_0028_subunit  (cytoplasm)

3865. r_PAS_chr1-1_0028_subunit_degradation
   661 H2O + 661 ATP + PAS_chr1-1_0028_subunit → 661 H+ + 661 Phosphate + 23 L-Glutamine + 18 L-Glutamate + 661 ADP + 15 L-Methionine + 24 L-Serine + 37 L-Alanine + 21 L-Aspartate + 51 Glycine + 20 L-Asparagine + 20 L-Arginine + 9 L-Tryptophan + 45 L-Phenylalanine + 17 L-Lysine + 13 L-Tyrosine + 35 L-Threonine + 14 L-Cysteine + 51 L-Leucine + 3 L-Histidine + 36 L-Valine + 16 L-Proline + 42 L-Isoleucine  (cytoplasm)

3866. PAS_chr1-1_0028_COPII_TransM_ERGL1B_sec_Sec12p_Sar1p_Sec23p_Sec24p_Bet1p_Bos1p_complex Pre budding complex forming for soluble proteins (PAS_chr1-1_0028_COPII_TransM_ERGL1B_sec_Sec12p_Sar1p_Sec23p_Sec24p_Bet1p_Bos1p_complex)
   H2O + GTP + PAS_chr1-1_0028 → Phosphate + H+ + GDP + PAS_chr1-1_0028_COP_coated  (endoplasmic reticulum)

3867. PAS_chr1-1_0028_COPII_TransM_ERGL1B_sec_Sec12p_Sar1p_Shl23p_Lst1p_Bet1p_Bos1p_complex Pre budding complex forming for soluble proteins (PAS_chr1-1_0028_COPII_TransM_ERGL1B_sec_Sec12p_Sar1p_Shl23p_Lst1p_Bet1p_Bos1p_complex)
   H2O + GTP + PAS_chr1-1_0028 → Phosphate + H+ + GDP + PAS_chr1-1_0028_COP_coated  (endoplasmic reticulum)

3868. PAS_chr1-1_0028 Mature (PAS_chr1-1_0028_Mature)
   PAS_chr1-1_0028 → PAS_chr1-1_0028_mature  (Golgi)

3869. PAS_chr1-1_0030_degradation_misfolding_c
   PAS_chr1-1_0030_misfolding → PAS_chr1-1_0030_subunit  (cytoplasm)

3870. r_PAS_chr1-1_0030_subunit_degradation
   759 H2O + 759 ATP + PAS_chr1-1_0030_subunit → 759 H+ + 759 Phosphate + 12 L-Glutamine + 28 L-Glutamate + 759 ADP + 14 L-Methionine + 48 L-Serine + 55 L-Alanine + 16 L-Aspartate + 52 Glycine + 22 L-Asparagine + 18 L-Arginine + 15 L-Tryptophan + 36 L-Phenylalanine + 30 L-Lysine + 19 L-Tyrosine + 23 L-Threonine + 9 L-Cysteine + 61 L-Leucine + 4 L-Histidine + 50 L-Valine + 22 L-Proline + 51 L-Isoleucine  (cytoplasm)

3871. PAS chr1-1 0030 M8 GLNG Golgi N linked glycosylation I sec Och1p complex (PAS_chr1-1_0030_GLNG_Golgi_N_linked_glycosylation_I_sec_Och1p_complex)
   GDP-D-mannose + PAS_chr1-1_0030_M8 → GDP + PAS_chr1-1_0030_M8_GNG_G1  (Golgi)

3872. PAS chr1-1 0030 M8 GLNG Golgi N linked glycosylation II sec MPOLI complex (PAS_chr1-1_0030_GLNG_Golgi_N_linked_glycosylation_II_sec_MPOLI_complex)
   1.8 GDP-D-mannose + PAS_chr1-1_0030_M8_GNG_G1 → 1.8 GDP + PAS_chr1-1_0030_M8_GNG_G2  (Golgi)

3873. PAS chr1-1 0030 M8 GLNG Golgi N linked glycosylation III sec MPoLII complex (PAS_chr1-1_0030_GLNG_Golgi_N_linked_glycosylation_III_sec_MPoLII_complex)
   6 GDP-D-mannose + PAS_chr1-1_0030_M8_GNG_G2 → 6 GDP + PAS_chr1-1_0030_M8_GNG_G3  (Golgi)

3874. PAS chr1-1 0030 M8 GLNG Golgi N linked glycosylation II sec Mnn2pA complex (PAS_chr1-1_0030_GLNG_Golgi_N_linked_glycosylation_II_sec_Mnn2pA_complex)
   0.2 GDP-D-mannose + PAS_chr1-1_0030_M8_GNG_G3 → 0.2 GDP + PAS_chr1-1_0030_M8_GNG_G4  (Golgi)

3875. PAS_chr1-1_0030_M8_GNG_G4 Mature (PAS_chr1-1_0030_Mature)
   PAS_chr1-1_0030_M8_GNG_G4 → PAS_chr1-1_0030_M8_GNG_G4_mature  (Golgi)

3876. PAS chr1-1 0030 M8 GLNG Golgi N linked glycosylation II sec Mnn2pB complex (PAS_chr1-1_0030_GLNG_Golgi_N_linked_glycosylation_II_sec_Mnn2pB_complex)
   0.2 GDP-D-mannose + PAS_chr1-1_0030_M8_GNG_G3 → 0.2 GDP + PAS_chr1-1_0030_M8_GNG_G4  (Golgi)

3877. PAS chr1-1 0030 M8 GLNG Golgi N linked glycosylation II sec Mnn2pC complex (PAS_chr1-1_0030_GLNG_Golgi_N_linked_glycosylation_II_sec_Mnn2pC_complex)
   0.2 GDP-D-mannose + PAS_chr1-1_0030_M8_GNG_G3 → 0.2 GDP + PAS_chr1-1_0030_M8_GNG_G4  (Golgi)

3878. PAS_chr1-1_0044_degradation_misfolding_c
   PAS_chr1-1_0044_misfolding → PAS_chr1-1_0044_subunit  (cytoplasm)

3879. r_PAS_chr1-1_0044_subunit_degradation
   405 H2O + 405 ATP + PAS_chr1-1_0044_subunit → 405 H+ + 405 Phosphate + 13 L-Glutamine + 18 L-Glutamate + 405 ADP + 7 L-Methionine + 24 L-Serine + 13 L-Alanine + 22 L-Aspartate + 13 Glycine + 17 L-Asparagine + 14 L-Arginine + 5 L-Tryptophan + 19 L-Phenylalanine + 18 L-Lysine + 10 L-Tyrosine + 18 L-Threonine + 3 L-Cysteine + 38 L-Leucine + 11 L-Histidine + 19 L-Valine + 9 L-Proline + 22 L-Isoleucine  (cytoplasm)

3880. PAS chr1-1 0044 OG M1 M8 GLNG Golgi N linked glycosylation I sec Och1p complex (PAS_chr1-1_0044_GLNG_Golgi_N_linked_glycosylation_I_sec_Och1p_complex)
   GDP-D-mannose + PAS_chr1-1_0044_OG_M1_M8 → GDP + PAS_chr1-1_0044_OG_M1_M8_GNG_G1  (Golgi)

3881. PAS chr1-1 0044 OG M1 M8 GLNG Golgi N linked glycosylation II sec MPOLI complex (PAS_chr1-1_0044_GLNG_Golgi_N_linked_glycosylation_II_sec_MPOLI_complex)
   1.8 GDP-D-mannose + PAS_chr1-1_0044_OG_M1_M8_GNG_G1 → 1.8 GDP + PAS_chr1-1_0044_OG_M1_M8_GNG_G2  (Golgi)

3882. PAS chr1-1 0044 OG M1 M8 GLNG Golgi N linked glycosylation III sec MPoLII complex (PAS_chr1-1_0044_GLNG_Golgi_N_linked_glycosylation_III_sec_MPoLII_complex)
   6 GDP-D-mannose + PAS_chr1-1_0044_OG_M1_M8_GNG_G2 → 6 GDP + PAS_chr1-1_0044_OG_M1_M8_GNG_G3  (Golgi)

3883. PAS chr1-1 0044 OG M1 M8 GLNG Golgi N linked glycosylation II sec Mnn2pA complex (PAS_chr1-1_0044_GLNG_Golgi_N_linked_glycosylation_II_sec_Mnn2pA_complex)
   0.2 GDP-D-mannose + PAS_chr1-1_0044_OG_M1_M8_GNG_G3 → 0.2 GDP + PAS_chr1-1_0044_OG_M1_M8_GNG_G4  (Golgi)

3884. PAS chr1-1 0044 OG M1 M8 GNG G4 GLOG Golgi O linked manosylation I sec KTR complex (PAS_chr1-1_0044_GLOG_Golgi_O_linked_manosylation_I_sec_KTR_complex)
   2 GDP-D-mannose + PAS_chr1-1_0044_OG_M1_M8_GNG_G4 → 2 GDP + PAS_chr1-1_0044_OG_M1_M8_GNG_G4_GOG_G1  (Golgi)

3885. PAS_chr1-1_0044_OG_M1_M8_GNG_G4_GOG_G1 Mature (PAS_chr1-1_0044_Mature)
   PAS_chr1-1_0044_OG_M1_M8_GNG_G4_GOG_G1 → PAS_chr1-1_0044_OG_M1_M8_GNG_G4_GOG_G1_mature  (Golgi)

3886. PAS chr1-1 0044 OG M1 M8 GLNG Golgi N linked glycosylation II sec Mnn2pB complex (PAS_chr1-1_0044_GLNG_Golgi_N_linked_glycosylation_II_sec_Mnn2pB_complex)
   0.2 GDP-D-mannose + PAS_chr1-1_0044_OG_M1_M8_GNG_G3 → 0.2 GDP + PAS_chr1-1_0044_OG_M1_M8_GNG_G4  (Golgi)

3887. PAS chr1-1 0044 OG M1 M8 GLNG Golgi N linked glycosylation II sec Mnn2pC complex (PAS_chr1-1_0044_GLNG_Golgi_N_linked_glycosylation_II_sec_Mnn2pC_complex)
   0.2 GDP-D-mannose + PAS_chr1-1_0044_OG_M1_M8_GNG_G3 → 0.2 GDP + PAS_chr1-1_0044_OG_M1_M8_GNG_G4  (Golgi)

3888. PAS_chr1-1_0047 folding into m (PAS_chr1-1_0047_folding_m)
   PAS_chr1-1_0047_peptide → PAS_chr1-1_0047_folding  (mitochondrion)

3889. PAS_chr1-1_0047 Misfolding (PAS_chr1-1_0047_misfold_m)
   PAS_chr1-1_0047_folding → PAS_chr1-1_0047_misfolding  (mitochondrion)

3890. PAS_chr1-1_0047 Misfolding (PAS_chr1-1_0047_degradation_misfolding_m)
   PAS_chr1-1_0047_misfolding → PAS_chr1-1_0047_subunit  (mitochondrion)

3891. PAS_chr1-1_0050 folding into m (PAS_chr1-1_0050_folding_m)
   PAS_chr1-1_0050_peptide → PAS_chr1-1_0050_folding  (mitochondrion)

3892. PAS_chr1-1_0050 Misfolding (PAS_chr1-1_0050_misfold_m)
   PAS_chr1-1_0050_folding → PAS_chr1-1_0050_misfolding  (mitochondrion)

3893. PAS_chr1-1_0050 Misfolding (PAS_chr1-1_0050_degradation_misfolding_m)
   PAS_chr1-1_0050_misfolding → PAS_chr1-1_0050_subunit  (mitochondrion)

3894. PAS chr1-1 0063 ERAD misfold sec Kar2p complex (PAS_chr1-1_0063_misfold_ERAD_sec_Kar2p_complex)
   17 ATP + 17 H2O + PAS_chr1-1_0063 → 17 ADP + 17 Phosphate + 17 H+ + PAS_chr1-1_0063_misf  (endoplasmic reticulum)

3895. PAS_chr1-1_0063_ERAD2B
   PAS_chr1-1_0063_misf → PAS_chr1-1_0063_misf_G1  (endoplasmic reticulum)

3896. PAS_chr1-1_0063_ER no real function3 (PAS_chr1-1_0063_ERAD3B)
   PAS_chr1-1_0063_misf_G1 → PAS_chr1-1_0063_misf_G2  (endoplasmic reticulum)

3897. PAS_chr1-1_0063_ER no real function4 (PAS_chr1-1_0063_ERAD4B)
   PAS_chr1-1_0063_misf_G2 → PAS_chr1-1_0063_misf_G3  (endoplasmic reticulum)

3898. PAS chr1-1 0063 GPImisfoldII (PAS_chr1-1_0063_ERAD5B)
   PAS_chr1-1_0063_misf_G3 → PAS_chr1-1_0063_misf_G4  (endoplasmic reticulum)

3899. PAS chr1-1 0063 sec Ubc6p Ubc7p Hrd1p Hrd3p Der1p complex (PAS_chr1-1_0063_ERADM_sec_Ubc6p_Ubc7p_Hrd1p_Hrd3p_Der1p_complex)
   PAS_chr1-1_0063_misf_G4 → PAS_chr1-1_0063_misf_G5  (endoplasmic reticulum)

3900. PAS_chr1-1_0063_ERADM2_sec_Ubc6p_Ubc7p_Doa10p_complex
   PAS_chr1-1_0063_misf_G4 → PAS_chr1-1_0063_misf_G5  (endoplasmic reticulum)

3901. PAS_chr1-1_0063_cycle_accumulation
   PAS_chr1-1_0063_misf → PAS_chr1-1_0063_misf2  (endoplasmic reticulum)

3902. PAS chr1-1 0063 cycle accumulation sec acc kar2p complex (PAS_chr1-1_0063_cycle_accumulation_sec_acc_Kar2p_complex)
   170 ATP + 170 H2O + PAS_chr1-1_0063_misf2 → 170 ADP + 170 Phosphate + 170 H+ + PAS_chr1-1_0063_misfolding_acc  (endoplasmic reticulum)

3903. PAS chr1-1 0063 ERAD sec Dsk2p Rad23p Uba1p complex (PAS_chr1-1_0063_ERAD7C_sec_Dsk2p_Rad23p_Uba1p_complex)
   PAS_chr1-1_0063_misf_G6 → PAS_chr1-1_0063_misfolding  (cytoplasm)

3904. PAS_chr1-1_0063_degradation_misfolding_c
   PAS_chr1-1_0063_misfolding → PAS_chr1-1_0063_subunit  (cytoplasm)

3905. r_PAS_chr1-1_0063_subunit_degradation
   859 H2O + 859 ATP + PAS_chr1-1_0063_subunit → 859 H+ + 859 Phosphate + 28 L-Glutamine + 42 L-Glutamate + 859 ADP + 16 L-Methionine + 65 L-Serine + 26 L-Alanine + 44 L-Aspartate + 37 Glycine + 46 L-Asparagine + 22 L-Arginine + 10 L-Tryptophan + 41 L-Phenylalanine + 44 L-Lysine + 29 L-Tyrosine + 25 L-Threonine + 8 L-Cysteine + 64 L-Leucine + 19 L-Histidine + 35 L-Valine + 25 L-Proline + 36 L-Isoleucine  (cytoplasm)

3906. PAS_chr1-1_0063_COPII_TransM_ERGL1B_sec_Sec12p_Sar1p_Sec23p_Sec24p_Bet1p_Bos1p_complex Pre budding complex forming for soluble proteins (PAS_chr1-1_0063_COPII_TransM_ERGL1B_sec_Sec12p_Sar1p_Sec23p_Sec24p_Bet1p_Bos1p_complex)
   H2O + GTP + PAS_chr1-1_0063 → Phosphate + H+ + GDP + PAS_chr1-1_0063_COP_coated  (endoplasmic reticulum)

3907. PAS_chr1-1_0063_COPII_TransM_ERGL1B_sec_Sec12p_Sar1p_Shl23p_Lst1p_Bet1p_Bos1p_complex Pre budding complex forming for soluble proteins (PAS_chr1-1_0063_COPII_TransM_ERGL1B_sec_Sec12p_Sar1p_Shl23p_Lst1p_Bet1p_Bos1p_complex)
   H2O + GTP + PAS_chr1-1_0063 → Phosphate + H+ + GDP + PAS_chr1-1_0063_COP_coated  (endoplasmic reticulum)

3908. PAS_chr1-1_0063 Mature (PAS_chr1-1_0063_Mature)
   PAS_chr1-1_0063 → PAS_chr1-1_0063_mature  (Golgi)

3909. PAS_chr1-1_0069_degradation_misfolding_c
   PAS_chr1-1_0069_misfolding → PAS_chr1-1_0069_subunit  (cytoplasm)

3910. r_PAS_chr1-1_0069_subunit_degradation
   712 H2O + 712 ATP + PAS_chr1-1_0069_subunit → 712 H+ + 712 Phosphate + 13 L-Glutamine + 16 L-Glutamate + 712 ADP + 22 L-Methionine + 32 L-Serine + 27 L-Alanine + 21 L-Aspartate + 27 Glycine + 35 L-Asparagine + 29 L-Arginine + 19 L-Tryptophan + 48 L-Phenylalanine + 24 L-Lysine + 25 L-Tyrosine + 28 L-Threonine + 10 L-Cysteine + 64 L-Leucine + 12 L-Histidine + 34 L-Valine + 21 L-Proline + 42 L-Isoleucine  (cytoplasm)

3911. PAS chr1-1 0069 OG M1 M8 GLNG Golgi N linked glycosylation I sec Och1p complex (PAS_chr1-1_0069_GLNG_Golgi_N_linked_glycosylation_I_sec_Och1p_complex)
   GDP-D-mannose + PAS_chr1-1_0069_OG_M1_M8 → GDP + PAS_chr1-1_0069_OG_M1_M8_GNG_G1  (Golgi)

3912. PAS chr1-1 0069 OG M1 M8 GLNG Golgi N linked glycosylation II sec MPOLI complex (PAS_chr1-1_0069_GLNG_Golgi_N_linked_glycosylation_II_sec_MPOLI_complex)
   1.8 GDP-D-mannose + PAS_chr1-1_0069_OG_M1_M8_GNG_G1 → 1.8 GDP + PAS_chr1-1_0069_OG_M1_M8_GNG_G2  (Golgi)

3913. PAS chr1-1 0069 OG M1 M8 GLNG Golgi N linked glycosylation III sec MPoLII complex (PAS_chr1-1_0069_GLNG_Golgi_N_linked_glycosylation_III_sec_MPoLII_complex)
   6 GDP-D-mannose + PAS_chr1-1_0069_OG_M1_M8_GNG_G2 → 6 GDP + PAS_chr1-1_0069_OG_M1_M8_GNG_G3  (Golgi)

3914. PAS chr1-1 0069 OG M1 M8 GLNG Golgi N linked glycosylation II sec Mnn2pA complex (PAS_chr1-1_0069_GLNG_Golgi_N_linked_glycosylation_II_sec_Mnn2pA_complex)
   0.2 GDP-D-mannose + PAS_chr1-1_0069_OG_M1_M8_GNG_G3 → 0.2 GDP + PAS_chr1-1_0069_OG_M1_M8_GNG_G4  (Golgi)

3915. PAS chr1-1 0069 OG M1 M8 GNG G4 GLOG Golgi O linked manosylation I sec KTR complex (PAS_chr1-1_0069_GLOG_Golgi_O_linked_manosylation_I_sec_KTR_complex)
   2 GDP-D-mannose + PAS_chr1-1_0069_OG_M1_M8_GNG_G4 → 2 GDP + PAS_chr1-1_0069_OG_M1_M8_GNG_G4_GOG_G1  (Golgi)

3916. PAS_chr1-1_0069_OG_M1_M8_GNG_G4_GOG_G1 Mature (PAS_chr1-1_0069_Mature)
   PAS_chr1-1_0069_OG_M1_M8_GNG_G4_GOG_G1 → PAS_chr1-1_0069_OG_M1_M8_GNG_G4_GOG_G1_mature  (Golgi)

3917. PAS chr1-1 0069 OG M1 M8 GLNG Golgi N linked glycosylation II sec Mnn2pB complex (PAS_chr1-1_0069_GLNG_Golgi_N_linked_glycosylation_II_sec_Mnn2pB_complex)
   0.2 GDP-D-mannose + PAS_chr1-1_0069_OG_M1_M8_GNG_G3 → 0.2 GDP + PAS_chr1-1_0069_OG_M1_M8_GNG_G4  (Golgi)

3918. PAS chr1-1 0069 OG M1 M8 GLNG Golgi N linked glycosylation II sec Mnn2pC complex (PAS_chr1-1_0069_GLNG_Golgi_N_linked_glycosylation_II_sec_Mnn2pC_complex)
   0.2 GDP-D-mannose + PAS_chr1-1_0069_OG_M1_M8_GNG_G3 → 0.2 GDP + PAS_chr1-1_0069_OG_M1_M8_GNG_G4  (Golgi)

3919. PAS chr1-1 0081 ERAD misfold sec Kar2p complex (PAS_chr1-1_0081_misfold_ERAD_sec_Kar2p_complex)
   8 ATP + 8 H2O + PAS_chr1-1_0081 → 8 ADP + 8 Phosphate + 8 H+ + PAS_chr1-1_0081_misf  (endoplasmic reticulum)

3920. PAS_chr1-1_0081_ERAD2B
   PAS_chr1-1_0081_misf → PAS_chr1-1_0081_misf_G1  (endoplasmic reticulum)

3921. PAS_chr1-1_0081_ER no real function3 (PAS_chr1-1_0081_ERAD3B)
   PAS_chr1-1_0081_misf_G1 → PAS_chr1-1_0081_misf_G2  (endoplasmic reticulum)

3922. PAS_chr1-1_0081_ER no real function4 (PAS_chr1-1_0081_ERAD4B)
   PAS_chr1-1_0081_misf_G2 → PAS_chr1-1_0081_misf_G3  (endoplasmic reticulum)

3923. PAS chr1-1 0081 GPImisfoldII (PAS_chr1-1_0081_ERAD5B)
   PAS_chr1-1_0081_misf_G3 → PAS_chr1-1_0081_misf_G4  (endoplasmic reticulum)

3924. PAS_chr1-1_0081_Survaliancecplx formation of misfoled protein_Yos9p_Hrd3p_Hrd1p_Usa1p_Der1p (PAS_chr1-1_0081_ERADL_sec_Ubc6p_Ubc7p_Yos9p_Hrd1p_Hrd3p_Der1p_Usa1p_complex)
   PAS_chr1-1_0081_misf_G4 → PAS_chr1-1_0081_misf_G5  (endoplasmic reticulum)

3925. PAS_chr1-1_0081_cycle_accumulation
   PAS_chr1-1_0081_misf → PAS_chr1-1_0081_misf2  (endoplasmic reticulum)

3926. PAS chr1-1 0081 cycle accumulation sec acc kar2p complex (PAS_chr1-1_0081_cycle_accumulation_sec_acc_Kar2p_complex)
   80 ATP + 80 H2O + PAS_chr1-1_0081_misf2 → 80 ADP + 80 Phosphate + 80 H+ + PAS_chr1-1_0081_misfolding_acc  (endoplasmic reticulum)

3927. PAS chr1-1 0081 ERAD sec Dsk2p Rad23p Uba1p complex (PAS_chr1-1_0081_ERAD7C_sec_Dsk2p_Rad23p_Uba1p_complex)
   PAS_chr1-1_0081_misf_G6 → PAS_chr1-1_0081_misfolding  (cytoplasm)

3928. PAS_chr1-1_0081_degradation_misfolding_c
   PAS_chr1-1_0081_misfolding → PAS_chr1-1_0081_subunit  (cytoplasm)

3929. r_PAS_chr1-1_0081_subunit_degradation
   390 H2O + 390 ATP + PAS_chr1-1_0081_subunit → 390 H+ + 390 Phosphate + 17 L-Glutamine + 11 L-Glutamate + 390 ADP + 11 L-Methionine + 18 L-Serine + 21 L-Alanine + 4 L-Aspartate + 31 Glycine + 15 L-Asparagine + 14 L-Arginine + 3 L-Tryptophan + 9 L-Phenylalanine + 14 L-Lysine + 12 L-Tyrosine + 18 L-Threonine + 5 L-Cysteine + 30 L-Leucine + 6 L-Histidine + 26 L-Valine + 12 L-Proline + 24 L-Isoleucine  (cytoplasm)

3930. PAS_chr1-1_0081_COPII_TransM_ERGL1B_sec_Sec12p_Sar1p_Sec23p_Sec24p_Bet1p_Bos1p_complex Pre budding complex forming for soluble proteins (PAS_chr1-1_0081_COPII_TransM_ERGL1B_sec_Sec12p_Sar1p_Sec23p_Sec24p_Bet1p_Bos1p_complex)
   H2O + GTP + PAS_chr1-1_0081 → Phosphate + H+ + GDP + PAS_chr1-1_0081_COP_coated  (endoplasmic reticulum)

3931. PAS_chr1-1_0081_COPII_TransM_ERGL1B_sec_Sec12p_Sar1p_Shl23p_Lst1p_Bet1p_Bos1p_complex Pre budding complex forming for soluble proteins (PAS_chr1-1_0081_COPII_TransM_ERGL1B_sec_Sec12p_Sar1p_Shl23p_Lst1p_Bet1p_Bos1p_complex)
   H2O + GTP + PAS_chr1-1_0081 → Phosphate + H+ + GDP + PAS_chr1-1_0081_COP_coated  (endoplasmic reticulum)

3932. PAS_chr1-1_0081 Mature (PAS_chr1-1_0081_Mature)
   PAS_chr1-1_0081 → PAS_chr1-1_0081_mature  (Golgi)

3933. PAS_chr1-1_0103_degradation_misfolding_c
   PAS_chr1-1_0103_misfolding → PAS_chr1-1_0103_subunit  (cytoplasm)

3934. r_PAS_chr1-1_0103_subunit_degradation
   370 H2O + 370 ATP + PAS_chr1-1_0103_subunit → 370 H+ + 370 Phosphate + 14 L-Glutamine + 15 L-Glutamate + 370 ADP + 4 L-Methionine + 22 L-Serine + 15 L-Alanine + 21 L-Aspartate + 18 Glycine + 9 L-Asparagine + 11 L-Arginine + 10 L-Tryptophan + 16 L-Phenylalanine + 12 L-Lysine + 10 L-Tyrosine + 19 L-Threonine + 6 L-Cysteine + 20 L-Leucine + 9 L-Histidine + 12 L-Valine + 24 L-Proline + 19 L-Isoleucine  (cytoplasm)

3935. PAS chr1-1 0103 OG M1 M8 GLNG Golgi N linked glycosylation I sec Och1p complex (PAS_chr1-1_0103_GLNG_Golgi_N_linked_glycosylation_I_sec_Och1p_complex)
   GDP-D-mannose + PAS_chr1-1_0103_OG_M1_M8 → GDP + PAS_chr1-1_0103_OG_M1_M8_GNG_G1  (Golgi)

3936. PAS chr1-1 0103 OG M1 M8 GLNG Golgi N linked glycosylation II sec MPOLI complex (PAS_chr1-1_0103_GLNG_Golgi_N_linked_glycosylation_II_sec_MPOLI_complex)
   1.8 GDP-D-mannose + PAS_chr1-1_0103_OG_M1_M8_GNG_G1 → 1.8 GDP + PAS_chr1-1_0103_OG_M1_M8_GNG_G2  (Golgi)

3937. PAS chr1-1 0103 OG M1 M8 GLNG Golgi N linked glycosylation III sec MPoLII complex (PAS_chr1-1_0103_GLNG_Golgi_N_linked_glycosylation_III_sec_MPoLII_complex)
   6 GDP-D-mannose + PAS_chr1-1_0103_OG_M1_M8_GNG_G2 → 6 GDP + PAS_chr1-1_0103_OG_M1_M8_GNG_G3  (Golgi)

3938. PAS chr1-1 0103 OG M1 M8 GLNG Golgi N linked glycosylation II sec Mnn2pA complex (PAS_chr1-1_0103_GLNG_Golgi_N_linked_glycosylation_II_sec_Mnn2pA_complex)
   0.2 GDP-D-mannose + PAS_chr1-1_0103_OG_M1_M8_GNG_G3 → 0.2 GDP + PAS_chr1-1_0103_OG_M1_M8_GNG_G4  (Golgi)

3939. PAS chr1-1 0103 OG M1 M8 GNG G4 GLOG Golgi O linked manosylation I sec KTR complex (PAS_chr1-1_0103_GLOG_Golgi_O_linked_manosylation_I_sec_KTR_complex)
   4 GDP-D-mannose + PAS_chr1-1_0103_OG_M1_M8_GNG_G4 → 4 GDP + PAS_chr1-1_0103_OG_M1_M8_GNG_G4_GOG_G1  (Golgi)

3940. PAS_chr1-1_0103_OG_M1_M8_GNG_G4_GOG_G1 Mature (PAS_chr1-1_0103_Mature)
   PAS_chr1-1_0103_OG_M1_M8_GNG_G4_GOG_G1 → PAS_chr1-1_0103_OG_M1_M8_GNG_G4_GOG_G1_mature  (Golgi)

3941. PAS chr1-1 0103 OG M1 M8 GLNG Golgi N linked glycosylation II sec Mnn2pB complex (PAS_chr1-1_0103_GLNG_Golgi_N_linked_glycosylation_II_sec_Mnn2pB_complex)
   0.2 GDP-D-mannose + PAS_chr1-1_0103_OG_M1_M8_GNG_G3 → 0.2 GDP + PAS_chr1-1_0103_OG_M1_M8_GNG_G4  (Golgi)

3942. PAS chr1-1 0103 OG M1 M8 GLNG Golgi N linked glycosylation II sec Mnn2pC complex (PAS_chr1-1_0103_GLNG_Golgi_N_linked_glycosylation_II_sec_Mnn2pC_complex)
   0.2 GDP-D-mannose + PAS_chr1-1_0103_OG_M1_M8_GNG_G3 → 0.2 GDP + PAS_chr1-1_0103_OG_M1_M8_GNG_G4  (Golgi)

3943. PAS chr1-1 0117 ERAD misfold sec Kar2p complex (PAS_chr1-1_0117_misfold_ERAD_sec_Kar2p_complex)
   31 ATP + 31 H2O + PAS_chr1-1_0117 → 31 ADP + 31 Phosphate + 31 H+ + PAS_chr1-1_0117_misf  (endoplasmic reticulum)

3944. PAS_chr1-1_0117_ERAD2B
   PAS_chr1-1_0117_misf → PAS_chr1-1_0117_misf_G1  (endoplasmic reticulum)

3945. PAS_chr1-1_0117_ER no real function3 (PAS_chr1-1_0117_ERAD3B)
   PAS_chr1-1_0117_misf_G1 → PAS_chr1-1_0117_misf_G2  (endoplasmic reticulum)

3946. PAS_chr1-1_0117_ER no real function4 (PAS_chr1-1_0117_ERAD4B)
   PAS_chr1-1_0117_misf_G2 → PAS_chr1-1_0117_misf_G3  (endoplasmic reticulum)

3947. PAS chr1-1 0117 GPImisfoldII (PAS_chr1-1_0117_ERAD5B)
   PAS_chr1-1_0117_misf_G3 → PAS_chr1-1_0117_misf_G4  (endoplasmic reticulum)

3948. PAS_chr1-1_0117_Survaliancecplx formation of misfoled protein_Yos9p_Hrd3p_Hrd1p_Usa1p_Der1p (PAS_chr1-1_0117_ERADL_sec_Ubc6p_Ubc7p_Yos9p_Hrd1p_Hrd3p_Der1p_Usa1p_complex)
   PAS_chr1-1_0117_misf_G4 → PAS_chr1-1_0117_misf_G5  (endoplasmic reticulum)

3949. PAS_chr1-1_0117_cycle_accumulation
   PAS_chr1-1_0117_misf → PAS_chr1-1_0117_misf2  (endoplasmic reticulum)

3950. PAS chr1-1 0117 cycle accumulation sec acc kar2p complex (PAS_chr1-1_0117_cycle_accumulation_sec_acc_Kar2p_complex)
   310 ATP + 310 H2O + PAS_chr1-1_0117_misf2 → 310 ADP + 310 Phosphate + 310 H+ + PAS_chr1-1_0117_misfolding_acc  (endoplasmic reticulum)

3951. PAS chr1-1 0117 ERAD sec Dsk2p Rad23p Uba1p complex (PAS_chr1-1_0117_ERAD7C_sec_Dsk2p_Rad23p_Uba1p_complex)
   PAS_chr1-1_0117_misf_G6 → PAS_chr1-1_0117_misfolding  (cytoplasm)

3952. PAS_chr1-1_0117_degradation_misfolding_c
   PAS_chr1-1_0117_misfolding → PAS_chr1-1_0117_subunit  (cytoplasm)

3953. r_PAS_chr1-1_0117_subunit_degradation
   1587 H2O + 1587 ATP + PAS_chr1-1_0117_subunit → 1587 H+ + 1587 Phosphate + 35 L-Glutamine + 64 L-Glutamate + 1587 ADP + 22 L-Methionine + 111 L-Serine + 97 L-Alanine + 80 L-Aspartate + 75 Glycine + 40 L-Asparagine + 60 L-Arginine + 18 L-Tryptophan + 57 L-Phenylalanine + 62 L-Lysine + 12 L-Tyrosine + 81 L-Threonine + 14 L-Cysteine + 133 L-Leucine + 23 L-Histidine + 103 L-Valine + 48 L-Proline + 87 L-Isoleucine  (cytoplasm)

3954. PAS_chr1-1_0117_COPII_TransM_ERGL1B_sec_Sec12p_Sar1p_Sec23p_Sec24p_Bet1p_Bos1p_complex Pre budding complex forming for soluble proteins (PAS_chr1-1_0117_COPII_TransM_ERGL1B_sec_Sec12p_Sar1p_Sec23p_Sec24p_Bet1p_Bos1p_complex)
   H2O + GTP + PAS_chr1-1_0117 → Phosphate + H+ + GDP + PAS_chr1-1_0117_COP_coated  (endoplasmic reticulum)

3955. PAS_chr1-1_0117_COPII_TransM_ERGL1B_sec_Sec12p_Sar1p_Shl23p_Lst1p_Bet1p_Bos1p_complex Pre budding complex forming for soluble proteins (PAS_chr1-1_0117_COPII_TransM_ERGL1B_sec_Sec12p_Sar1p_Shl23p_Lst1p_Bet1p_Bos1p_complex)
   H2O + GTP + PAS_chr1-1_0117 → Phosphate + H+ + GDP + PAS_chr1-1_0117_COP_coated  (endoplasmic reticulum)

3956. PAS_chr1-1_0117 Mature (PAS_chr1-1_0117_Mature)
   PAS_chr1-1_0117 → PAS_chr1-1_0117_mature  (Golgi)

3957. PAS_chr1-1_0124 folding into m (PAS_chr1-1_0124_folding_m)
   PAS_chr1-1_0124_peptide → PAS_chr1-1_0124_folding  (mitochondrion)

3958. NADH2_u6mh_no_1_fwd_complex_formation
   PAS_chr2-1_0456_folding [mitochondrion] + PAS_chr3_0808_folding [mitochondrion] + PAS_chr4_0120_folding [mitochondrion] + PAS_chr2-2_0366_folding [mitochondrion] + PAS_chr2-2_0235_folding [mitochondrion] + PAS_chr3_0585_folding [mitochondrion] + PAS_chr3_0619_folding [mitochondrion] + PAS_chr2-2_0462_folding [mitochondrion] + PAS_chr2-1_0359_folding [mitochondrion] + PAS_chr1-4_0575_folding [mitochondrion] + PAS_chr1-4_0371_folding [mitochondrion] + PAS_chr4_0535_folding [mitochondrion] + PAS_chr4_0355_folding [mitochondrion] + PAS_chr3_1188_folding [mitochondrion] + PAS_chr4_0142_folding [mitochondrion] + PAS_chr1-4_0039_folding [mitochondrion] + PAS_chr1-3_0210_folding [mitochondrion] + PAS_chr2-2_0169_folding [mitochondrion] + PAS_chr2-2_0035_folding [mitochondrion] + PAS_chr1-1_0172_folding [mitochondrion] + PAS_chr4_0960_folding [mitochondrion] + PAS_chr1-3_0117_folding [mitochondrion] + PAS_chr1-1_0124_folding [mitochondrion] + PAS_chr1-4_0274_folding [mitochondrion] + PAS_chr4_0245_folding [mitochondrion] + PAS_chr3_0104_folding [mitochondrion] + PAS_chr3_0907_folding [mitochondrion] + PAS_chr3_0911_folding [mitochondrion] + PAS_chr4_0283_folding [mitochondrion] + PAS_chr3_1199_folding [mitochondrion] → NADH2_u6mh_no_1_fwd_complex [cytoplasm]

3959. PAS_chr1-1_0124 Misfolding (PAS_chr1-1_0124_misfold_m)
   PAS_chr1-1_0124_folding → PAS_chr1-1_0124_misfolding  (mitochondrion)

3960. PAS_chr1-1_0124 Misfolding (PAS_chr1-1_0124_degradation_misfolding_m)
   PAS_chr1-1_0124_misfolding → PAS_chr1-1_0124_subunit  (mitochondrion)

3961. PAS_chr1-1_0127_degradation_misfolding_c
   PAS_chr1-1_0127_misfolding → PAS_chr1-1_0127_subunit  (cytoplasm)

3962. r_PAS_chr1-1_0127_subunit_degradation
   481 H2O + 481 ATP + PAS_chr1-1_0127_subunit → 481 H+ + 481 Phosphate + 6 L-Glutamine + 26 L-Glutamate + 481 ADP + 6 L-Methionine + 30 L-Serine + 28 L-Alanine + 25 L-Aspartate + 33 Glycine + 11 L-Asparagine + 8 L-Arginine + 4 L-Tryptophan + 11 L-Phenylalanine + 22 L-Lysine + 18 L-Tyrosine + 20 L-Threonine + 2 L-Cysteine + 40 L-Leucine + 11 L-Histidine + 35 L-Valine + 13 L-Proline + 22 L-Isoleucine  (cytoplasm)

3963. PAS chr1-1 0127 M8 GLNG Golgi N linked glycosylation I sec Och1p complex (PAS_chr1-1_0127_GLNG_Golgi_N_linked_glycosylation_I_sec_Och1p_complex)
   GDP-D-mannose + PAS_chr1-1_0127_M8 → GDP + PAS_chr1-1_0127_M8_GNG_G1  (Golgi)

3964. PAS chr1-1 0127 M8 GLNG Golgi N linked glycosylation II sec MPOLI complex (PAS_chr1-1_0127_GLNG_Golgi_N_linked_glycosylation_II_sec_MPOLI_complex)
   1.8 GDP-D-mannose + PAS_chr1-1_0127_M8_GNG_G1 → 1.8 GDP + PAS_chr1-1_0127_M8_GNG_G2  (Golgi)

3965. PAS chr1-1 0127 M8 GLNG Golgi N linked glycosylation III sec MPoLII complex (PAS_chr1-1_0127_GLNG_Golgi_N_linked_glycosylation_III_sec_MPoLII_complex)
   6 GDP-D-mannose + PAS_chr1-1_0127_M8_GNG_G2 → 6 GDP + PAS_chr1-1_0127_M8_GNG_G3  (Golgi)

3966. PAS chr1-1 0127 M8 GLNG Golgi N linked glycosylation II sec Mnn2pA complex (PAS_chr1-1_0127_GLNG_Golgi_N_linked_glycosylation_II_sec_Mnn2pA_complex)
   0.2 GDP-D-mannose + PAS_chr1-1_0127_M8_GNG_G3 → 0.2 GDP + PAS_chr1-1_0127_M8_GNG_G4  (Golgi)

3967. PAS_chr1-1_0127_M8_GNG_G4 Mature (PAS_chr1-1_0127_Mature)
   PAS_chr1-1_0127_M8_GNG_G4 → PAS_chr1-1_0127_M8_GNG_G4_mature  (Golgi)

3968. PAS chr1-1 0127 M8 GLNG Golgi N linked glycosylation II sec Mnn2pB complex (PAS_chr1-1_0127_GLNG_Golgi_N_linked_glycosylation_II_sec_Mnn2pB_complex)
   0.2 GDP-D-mannose + PAS_chr1-1_0127_M8_GNG_G3 → 0.2 GDP + PAS_chr1-1_0127_M8_GNG_G4  (Golgi)

3969. PAS chr1-1 0127 M8 GLNG Golgi N linked glycosylation II sec Mnn2pC complex (PAS_chr1-1_0127_GLNG_Golgi_N_linked_glycosylation_II_sec_Mnn2pC_complex)
   0.2 GDP-D-mannose + PAS_chr1-1_0127_M8_GNG_G3 → 0.2 GDP + PAS_chr1-1_0127_M8_GNG_G4  (Golgi)

3970. PAS_chr1-1_0129 folding into m (PAS_chr1-1_0129_folding_m)
   PAS_chr1-1_0129_peptide → PAS_chr1-1_0129_folding  (mitochondrion)

3971. PAS_chr1-1_0129 Misfolding (PAS_chr1-1_0129_misfold_m)
   PAS_chr1-1_0129_folding → PAS_chr1-1_0129_misfolding  (mitochondrion)

3972. PAS_chr1-1_0129 Misfolding (PAS_chr1-1_0129_degradation_misfolding_m)
   PAS_chr1-1_0129_misfolding → PAS_chr1-1_0129_subunit  (mitochondrion)

3973. PAS_chr1-1_0155 folding into n (PAS_chr1-1_0155_folding_n)
   PAS_chr1-1_0155_peptide → PAS_chr1-1_0155_folding  (nucleus)

3974. PAS_chr1-1_0155 Misfolding (PAS_chr1-1_0155_misfold_n)
   PAS_chr1-1_0155_folding → PAS_chr1-1_0155_misfolding  (nucleus)

3975. PAS_chr1-1_0155 Misfolding (PAS_chr1-1_0155_degradation_misfolding_n)
   PAS_chr1-1_0155_misfolding → PAS_chr1-1_0155_subunit  (nucleus)

3976. PAS chr1-1 0158 ERAD misfold sec Kar2p complex (PAS_chr1-1_0158_misfold_ERAD_sec_Kar2p_complex)
   7 ATP + 7 H2O + PAS_chr1-1_0158 → 7 ADP + 7 Phosphate + 7 H+ + PAS_chr1-1_0158_misf  (endoplasmic reticulum)

3977. PAS_chr1-1_0158_ERAD2B
   PAS_chr1-1_0158_misf → PAS_chr1-1_0158_misf_G1  (endoplasmic reticulum)

3978. PAS_chr1-1_0158_ER no real function3 (PAS_chr1-1_0158_ERAD3B)
   PAS_chr1-1_0158_misf_G1 → PAS_chr1-1_0158_misf_G2  (endoplasmic reticulum)

3979. PAS_chr1-1_0158_ER no real function4 (PAS_chr1-1_0158_ERAD4B)
   PAS_chr1-1_0158_misf_G2 → PAS_chr1-1_0158_misf_G3  (endoplasmic reticulum)

3980. PAS chr1-1 0158 GPImisfoldII (PAS_chr1-1_0158_ERAD5B)
   PAS_chr1-1_0158_misf_G3 → PAS_chr1-1_0158_misf_G4  (endoplasmic reticulum)

3981. PAS_chr1-1_0158_Survaliancecplx formation of misfoled protein_Yos9p_Hrd3p_Hrd1p_Usa1p_Der1p (PAS_chr1-1_0158_ERADL_sec_Ubc6p_Ubc7p_Yos9p_Hrd1p_Hrd3p_Der1p_Usa1p_complex)
   PAS_chr1-1_0158_misf_G4 → PAS_chr1-1_0158_misf_G5  (endoplasmic reticulum)

3982. PAS_chr1-1_0158_cycle_accumulation
   PAS_chr1-1_0158_misf → PAS_chr1-1_0158_misf2  (endoplasmic reticulum)

3983. PAS chr1-1 0158 cycle accumulation sec acc kar2p complex (PAS_chr1-1_0158_cycle_accumulation_sec_acc_Kar2p_complex)
   70 ATP + 70 H2O + PAS_chr1-1_0158_misf2 → 70 ADP + 70 Phosphate + 70 H+ + PAS_chr1-1_0158_misfolding_acc  (endoplasmic reticulum)

3984. PAS chr1-1 0158 ERAD sec Dsk2p Rad23p Uba1p complex (PAS_chr1-1_0158_ERAD7C_sec_Dsk2p_Rad23p_Uba1p_complex)
   PAS_chr1-1_0158_misf_G6 → PAS_chr1-1_0158_misfolding  (cytoplasm)

3985. PAS_chr1-1_0158_degradation_misfolding_c
   PAS_chr1-1_0158_misfolding → PAS_chr1-1_0158_subunit  (cytoplasm)

3986. r_PAS_chr1-1_0158_subunit_degradation
   341 H2O + 341 ATP + PAS_chr1-1_0158_subunit → 341 H+ + 341 Phosphate + 7 L-Glutamine + 10 L-Glutamate + 341 ADP + 9 L-Methionine + 16 L-Serine + 31 L-Alanine + 6 L-Aspartate + 27 Glycine + 16 L-Asparagine + 6 L-Arginine + 6 L-Tryptophan + 22 L-Phenylalanine + 7 L-Lysine + 8 L-Tyrosine + 18 L-Threonine + 4 L-Cysteine + 24 L-Leucine + 7 L-Histidine + 22 L-Valine + 8 L-Proline + 10 L-Isoleucine  (cytoplasm)

3987. PAS_chr1-1_0158_COPII_TransM_ERGL1B_sec_Sec12p_Sar1p_Sec23p_Sec24p_Bet1p_Bos1p_complex Pre budding complex forming for soluble proteins (PAS_chr1-1_0158_COPII_TransM_ERGL1B_sec_Sec12p_Sar1p_Sec23p_Sec24p_Bet1p_Bos1p_complex)
   H2O + GTP + PAS_chr1-1_0158 → Phosphate + H+ + GDP + PAS_chr1-1_0158_COP_coated  (endoplasmic reticulum)

3988. PAS_chr1-1_0158_COPII_TransM_ERGL1B_sec_Sec12p_Sar1p_Shl23p_Lst1p_Bet1p_Bos1p_complex Pre budding complex forming for soluble proteins (PAS_chr1-1_0158_COPII_TransM_ERGL1B_sec_Sec12p_Sar1p_Shl23p_Lst1p_Bet1p_Bos1p_complex)
   H2O + GTP + PAS_chr1-1_0158 → Phosphate + H+ + GDP + PAS_chr1-1_0158_COP_coated  (endoplasmic reticulum)

3989. PAS_chr1-1_0158 Mature (PAS_chr1-1_0158_Mature)
   PAS_chr1-1_0158 → PAS_chr1-1_0158_mature  (Golgi)

3990. PAS_chr1-1_0169 folding into m (PAS_chr1-1_0169_folding_m)
   PAS_chr1-1_0169_peptide → PAS_chr1-1_0169_folding  (mitochondrion)

3991. PAS_chr1-1_0169 Misfolding (PAS_chr1-1_0169_misfold_m)
   PAS_chr1-1_0169_folding → PAS_chr1-1_0169_misfolding  (mitochondrion)

3992. PAS_chr1-1_0169 Misfolding (PAS_chr1-1_0169_degradation_misfolding_m)
   PAS_chr1-1_0169_misfolding → PAS_chr1-1_0169_subunit  (mitochondrion)

3993. PAS_chr1-1_0172_DSB_PDI_BIP_NEFS_complex Formation of folding complex with Kar2ATP and disulfide bond formation (PAS_chr1-1_0172_DSB_sec_BIP_NEFS_complex)
   2.875 ATP + 2.875 H2O + PAS_chr1-1_0172 → 2.875 ADP + 2.875 Phosphate + 2.875 H+ + PAS_chr1-1_0172_Kar2ATPcplx  (endoplasmic reticulum)

3994. PAS_chr1-1_0172_DSB_PDI_II_PDI1_ERV2_Ero1p_complex Formation of folding complex with Kar2ATP and disulfide bond formation (PAS_chr1-1_0172_DSB_PDI_II_sec_PDI1_ERV2_Ero1p_complex)
   2 PDI-ox + PAS_chr1-1_0172_Kar2ATPcplx → 2 PDI + PAS_chr1-1_0172_DSB  (endoplasmic reticulum)

3995. PAS chr1-1 0172 DSB ERAD misfold sec Kar2p complex (PAS_chr1-1_0172_misfold_ERAD_sec_Kar2p_complex)
   3 ATP + 3 H2O + PAS_chr1-1_0172_DSB → 3 ADP + 3 Phosphate + 3 H+ + PAS_chr1-1_0172_DSB_misf  (endoplasmic reticulum)

3996. PAS chr1-1 0172 DSB ERAD2A sec Pdi1p complex (PAS_chr1-1_0172_ERAD2A_sec_Pdi1p_complex)
   4 Reduced glutathione + PAS_chr1-1_0172_DSB_misf → 4 H+ + 2 Oxidized glutathione + PAS_chr1-1_0172_DSB_misf_G1  (endoplasmic reticulum)

3997. PAS_chr1-1_0172_DSB_ER no real function3 (PAS_chr1-1_0172_ERAD3B)
   PAS_chr1-1_0172_DSB_misf_G1 → PAS_chr1-1_0172_DSB_misf_G2  (endoplasmic reticulum)

3998. PAS_chr1-1_0172_DSB_ER no real function4 (PAS_chr1-1_0172_ERAD4B)
   PAS_chr1-1_0172_DSB_misf_G2 → PAS_chr1-1_0172_DSB_misf_G3  (endoplasmic reticulum)

3999. PAS chr1-1 0172 DSB GPImisfoldII (PAS_chr1-1_0172_ERAD5B)
   PAS_chr1-1_0172_DSB_misf_G3 → PAS_chr1-1_0172_DSB_misf_G4  (endoplasmic reticulum)

4000. PAS_chr1-1_0172_DSB_Survaliancecplx formation of misfoled protein_Yos9p_Hrd3p_Hrd1p_Usa1p_Der1p (PAS_chr1-1_0172_ERADL_sec_Ubc6p_Ubc7p_Yos9p_Hrd1p_Hrd3p_Der1p_Usa1p_complex)
   PAS_chr1-1_0172_DSB_misf_G4 → PAS_chr1-1_0172_DSB_misf_G5  (endoplasmic reticulum)

4001. PAS chr1-1 0172 DSB cycle accumulation sec pdi1p ero1p complex (PAS_chr1-1_0172_cycle_accumulation_sec_pdi1p_ero1p_complex)
   20 Oxygen + 40 Reduced glutathione + PAS_chr1-1_0172_DSB_misf → 20 H2O2 + 20 Oxidized glutathione + PAS_chr1-1_0172_DSB_misf2  (endoplasmic reticulum)

4002. PAS chr1-1 0172 DSB cycle accumulation sec acc kar2p complex (PAS_chr1-1_0172_cycle_accumulation_sec_acc_Kar2p_complex)
   30 ATP + 30 H2O + PAS_chr1-1_0172_DSB_misf2 → 30 ADP + 30 Phosphate + 30 H+ + PAS_chr1-1_0172_DSB_misfolding_acc  (endoplasmic reticulum)

4003. PAS_chr1-1_0172_DSB_s_COPII_normal_ERGL1A_sec_Sec12p_Sar1p_Sec23p_Sec24p_Erv29p_Bet1p_Bos1p_complex Pre budding complex forming for soluble proteins (PAS_chr1-1_0172_COPII_normal_ERGL1A_sec_Sec12p_Sar1p_Sec23p_Sec24p_Erv29p_Bet1p_Bos1p_complex)
   H2O + GTP + PAS_chr1-1_0172_DSB → Phosphate + H+ + GDP + PAS_chr1-1_0172_DSB_COP_coated  (endoplasmic reticulum)

4004. PAS_chr1-1_0172_DSB_s_COPII_normal_ERGL1A_sec_Sec12p_Sar1p_Shl23p_Lst1p_Erv29p_Bet1p_Bos1p_complex Pre budding complex forming for soluble proteins (PAS_chr1-1_0172_COPII_normal_ERGL1A_sec_Sec12p_Sar1p_Shl23p_Lst1p_Erv29p_Bet1p_Bos1p_complex)
   H2O + GTP + PAS_chr1-1_0172_DSB → Phosphate + H+ + GDP + PAS_chr1-1_0172_DSB_COP_coated  (endoplasmic reticulum)

4005. PDI_reoxidation_ERO1
   Oxygen + PDI → H2O2 + PDI-ox  (endoplasmic reticulum)

4006. PDI_reoxidation_GSSG
   2 Reduced glutathione + PDI-ox → Oxidized glutathione + PDI  (endoplasmic reticulum)

4007. PAS_chr1-1_0447_DSB_PDI_II_PDI1_ERV2_Ero1p_complex Formation of folding complex with Kar2ATP and disulfide bond formation (PAS_chr1-1_0447_DSB_PDI_II_sec_PDI1_ERV2_Ero1p_complex)
   PDI-ox + PAS_chr1-1_0447_Kar2ATPcplx → PDI + PAS_chr1-1_0447_DSB  (endoplasmic reticulum)

4008. PAS_chr1-1_0447_DSB_OG_EROG_Pmt2p_Pmt5p_Pmt1p_Pmt6p_Pmt4p_complex ER O-glycosylation (PAS_chr1-1_0447_OG_EROG_sec_Pmt2p_Pmt5p_Pmt1p_Pmt6p_Pmt4p_complex)
   2 Dolichyl phosphate D-mannose + PAS_chr1-1_0447_DSB → 2 Dolichyl phosphate + PAS_chr1-1_0447_DSB_OG_M1  (endoplasmic reticulum)

4009. PAS_chr2-1_0103_DSB_PDI_II_PDI1_ERV2_Ero1p_complex Formation of folding complex with Kar2ATP and disulfide bond formation (PAS_chr2-1_0103_DSB_PDI_II_sec_PDI1_ERV2_Ero1p_complex)
   4 PDI-ox + PAS_chr2-1_0103_Kar2ATPcplx → 4 PDI + PAS_chr2-1_0103_DSB  (endoplasmic reticulum)

4010. PAS_chr2-1_0753_DSB_PDI_II_PDI1_ERV2_Ero1p_complex Formation of folding complex with Kar2ATP and disulfide bond formation (PAS_chr2-1_0753_DSB_PDI_II_sec_PDI1_ERV2_Ero1p_complex)
   PDI-ox + PAS_chr2-1_0753_Kar2ATPcplx → PDI + PAS_chr2-1_0753_DSB  (endoplasmic reticulum)

4011. PAS_chr2-1_0753_DSB_ERNG_NG_OSTC_complex ER N-glycosylation (PAS_chr2-1_0753_ERNG_NG_sec_OSTC_complex)
   2 (Glc)3(GlcNAc)2(Man)9(PP-Dol)1 + PAS_chr2-1_0753_DSB → 2 Dolichyl phosphate + PAS_chr2-1_0753_DSB_G3M9  (endoplasmic reticulum)

4012. PAS_chr2-1_0753_DSB_ERNG_FLI_NG_Cwh41p_complex ER Glycan trimming I (PAS_chr2-1_0753_ERNG_FLI_NG_sec_Cwh41p_complex)
   2 H2O + PAS_chr2-1_0753_DSB_G3M9 → 2 D-Glucose + PAS_chr2-1_0753_DSB_G2M9  (endoplasmic reticulum)

4013. PAS_chr2-1_0753_DSB_ERNG_FLII_NG_Rot2p_complex ER Glycan trimming II (PAS_chr2-1_0753_ERNG_FLII_NG_sec_Rot2p_complex)
   2 H2O + PAS_chr2-1_0753_DSB_G2M9 → 2 D-Glucose + PAS_chr2-1_0753_DSB_G1M9  (endoplasmic reticulum)

4014. PAS_chr2-1_0753_DSB_ERNG_FLIII_NG_Rot2p_complex ER Glycan trimming III (PAS_chr2-1_0753_ERNG_FLIII_NG_sec_Rot2p_complex)
   2 H2O + PAS_chr2-1_0753_DSB_G1M9 → 2 D-Glucose + PAS_chr2-1_0753_DSB_M9  (endoplasmic reticulum)

4015. PAS_chr2-1_0753_DSB_ERNG_FLIV_NG_Mns1p_complex ER demanosylation I (PAS_chr2-1_0753_ERNG_FLIV_NG_sec_Mns1p_complex)
   2 H2O + PAS_chr2-1_0753_DSB_M9 → 2 D-Mannose + PAS_chr2-1_0753_DSB_M8  (endoplasmic reticulum)

4016. PAS_chr2-1_0753_DSB_M8_COPII_TransM_ERGL1B_sec_Sec12p_Sar1p_Sec23p_Sec24p_Bet1p_Bos1p_complex Pre budding complex forming for soluble proteins (PAS_chr2-1_0753_COPII_TransM_ERGL1B_sec_Sec12p_Sar1p_Sec23p_Sec24p_Bet1p_Bos1p_complex)
   H2O + GTP + PAS_chr2-1_0753_DSB_M8 → Phosphate + H+ + GDP + PAS_chr2-1_0753_DSB_M8_COP_coated  (endoplasmic reticulum)

4017. PAS_chr2-1_0753_DSB_M8_COPII_TransM_ERGL1B_sec_Sec12p_Sar1p_Shl23p_Lst1p_Bet1p_Bos1p_complex Pre budding complex forming for soluble proteins (PAS_chr2-1_0753_COPII_TransM_ERGL1B_sec_Sec12p_Sar1p_Shl23p_Lst1p_Bet1p_Bos1p_complex)
   H2O + GTP + PAS_chr2-1_0753_DSB_M8 → Phosphate + H+ + GDP + PAS_chr2-1_0753_DSB_M8_COP_coated  (endoplasmic reticulum)

4018. PAS chr2-1 0753 DSB M9 ERAD misfold sec Kar2p complex (PAS_chr2-1_0753_misfold_ERAD_sec_Kar2p_complex)
   13 ATP + 13 H2O + PAS_chr2-1_0753_DSB_M9 → 13 ADP + 13 Phosphate + 13 H+ + PAS_chr2-1_0753_DSB_M9_misf  (endoplasmic reticulum)

4019. PAS chr2-1 0753 DSB M9 ERAD2A sec Pdi1p complex (PAS_chr2-1_0753_ERAD2A_sec_Pdi1p_complex)
   2 Reduced glutathione + PAS_chr2-1_0753_DSB_M9_misf → 2 H+ + Oxidized glutathione + PAS_chr2-1_0753_DSB_M9_misf_G1  (endoplasmic reticulum)

4020. PAS_chr2-1_0753_DSB_M9_ER demanosylation_s_ERAD3A_sec_Mns1p_complex (PAS_chr2-1_0753_ERAD3A_sec_Mns1p_complex)
   2 H2O + PAS_chr2-1_0753_DSB_M9_misf_G1 → 2 D-Mannose + PAS_chr2-1_0753_DSB_M9_misf_G2  (endoplasmic reticulum)

4021. PAS_chr2-1_0753_DSB_M9_ERNG_FL_NG_Htm1p_Pdi1P complex ER demanosylation (PAS_chr2-1_0753_ERAD4A_sec_Mnl1p_Pdi1p_complex)
   2 H2O + PAS_chr2-1_0753_DSB_M9_misf_G2 → 2 D-Mannose + PAS_chr2-1_0753_DSB_M9_misf_G3  (endoplasmic reticulum)